One subsystem of AGORA2 Escherichia coli FDA504, a genome-scale metabolic model of Escherichia coli FDA504, version 2.01: 3 reactions and 4 genes.

reaction | equation | compartment | EC | gene rule | PMID
Octopamine hydro-lyase (deaminating) | p-Hydroxyphenylethanolamine ⇌ (4-hydroxyphenyl)acetaldehyde + Ammonium | cytosol | - | WP_000174589.1 or BC21_RS09760 | -
NADH:trimethylamine-N-oxide oxidoreductase, irreversible | FAD + H2O + trimethylamine → FADH2 + H+ + Trimethylamine N-oxide | cytosol | - | BC21_RS12220 or BC21_RS17785 | -
NADH:trimethylamine-N-oxide oxidorductase, irreversible | 2 H+ + NADH + Trimethylamine N-oxide → H2O + NAD+ + trimethylamine | cytosol | - | BC21_RS12220 or BC21_RS17785 | -

Subsystem: Primary amine metabolism